Reference model bsub: Lipids
Organism: Bacillus subtilis subsp. subtilis str. 168
99 reactions and 55 genes.

1. acyl CoA dehydrogenase octanoyl CoA, EC 1.3.99.3
   NAD+ + Octanoyl CoA <=> H + Nicotinamide adenine dinucleotide reduced + trans Oct 2 enoyl CoA  (cytosol)
   Genes: BG11321 or BG11239

2. 3 hydroxyacyl CoA dehydratase 3 hydroxyoctanoyl CoA, EC 4.2.1.17
   S 3 Hydroxyoctanoyl CoA <=> H2O + trans Oct 2 enoyl CoA  (cytosol)
   Genes: BG13457 or BG12331

3. acyl CoA dehydrogenase decanoyl CoA, EC 1.3.99.3
   Decanoyl CoA + NAD+ <=> trans Dec 2 enoyl CoA + H + Nicotinamide adenine dinucleotide reduced  (cytosol)
   Genes: BG11239 or BG11321

4. 3 hydroxyacyl CoA dehydratase 3 hydroxydecanoyl CoA, EC 4.2.1.17
   S 3 Hydroxydecanoyl CoA <=> trans Dec 2 enoyl CoA + H2O  (cytosol)
   Genes: BG13457 or BG12331

5. acyl CoA dehydrogenase dodecanoyl CoA, EC 1.3.99.3
   Dodecanoyl CoA n C120CoA + NAD+ <=> H + Nicotinamide adenine dinucleotide reduced + trans Dodec 2 enoyl CoA  (cytosol)
   Genes: BG11321 or BG11239

6. 3 hydroxyacyl CoA dehydratase 3 hydroxydodecanoyl CoA, EC 4.2.1.17
   S 3 Hydroxydodecanoyl CoA <=> H2O + trans Dodec 2 enoyl CoA  (cytosol)
   Genes: BG12331 or BG13457

7. Glycerophosphodiester phosphodiesterase sn Glycero 3 phosphocholine, EC 3.1.4.46
   sn Glycero 3 phosphocholine + H2O => Choline + sn Glycerol 3 phosphate + H  (cytosol)
   Genes: BG10646

8. CDPdiacylglycerolsn glycerol 3 phosphate 3 phosphatidyltransferase
   0.01 CDPdiacylglycerol B subtilis + sn Glycerol 3 phosphate => CMP + H + 0.01 phosphatidylglycerophosphate B subtilis  (cytosol)
   Genes: BG11373

9. Phosphatidylglycerophosphate phosphohydrolase, EC 3.1.3.27
   H2O + 0.01 phosphatidylglycerophosphate B subtilis => 0.01 phosphatidylglycerol B subtils + Phosphate  (cytosol)

10. cardiolipin synthase
   0.02 phosphatidylglycerol B subtils => 0.01 cardiolipin B subtilis + Glycerol  (cytosol)
   Genes: BG11310 or BG11305 or BG12483

11. lysylphosphatidylglycerol synthesis
   ATP + L Lysine + 0.01 phosphatidylglycerol B subtils => AMP + H + 0.01 lysylphophatidylglycerol + Diphosphate  (cytosol)
   Genes: BG12900

12. glycerol 3 phosphate O acyltransferase, EC 2.3.1.15
   0.07 Iso C170 CoA + 0.17 Anteiso C170 CoA + 0.01 Iso C140 CoA + 0.2 Iso C150 CoA + 0.34 Anteiso C150 CoA + 0.05 Iso C160 CoA + sn Glycerol 3 phosphate + 0.1 Palmitoyl CoA n C160CoA + 0.03 Stearyl CoA n C180CoA + 0.03 Tetradecanoyl CoA n C140CoA => 0.01 1 Acyl sn glycerol 3 phsophate + CoA  (cytosol)

13. 1 acylglycerol 3 phosphate O acyltransferase, EC 2.3.1.51
   0.01 1 Acyl sn glycerol 3 phsophate + 0.07 Iso C170 CoA + 0.17 Anteiso C170 CoA + 0.01 Iso C140 CoA + 0.2 Iso C150 CoA + 0.34 Anteiso C150 CoA + 0.05 Iso C160 CoA + 0.1 Palmitoyl CoA n C160CoA + 0.03 Stearyl CoA n C180CoA + 0.03 Tetradecanoyl CoA n C140CoA <=> 0.01 1 2 diacyl sn glycerol 3 phosphate + CoA  (cytosol)
   Genes: BG13021

14. phosphatidic acid phosphatase
   0.01 1 2 diacyl sn glycerol 3 phosphate + H2O => 0.01 1 2 diacylglycerol + Phosphate  (cytosol)

15. diacylglycerol kinase, EC 2.7.1.107
   0.01 1 2 diacylglycerol + ATP => 0.01 1 2 diacyl sn glycerol 3 phosphate + ADP + H  (cytosol)
   Genes: BG11040

16. phosphatidate cytidylyltransferase, EC 2.7.7.41
   0.01 1 2 diacyl sn glycerol 3 phosphate + CTP + H => 0.01 CDPdiacylglycerol B subtilis + Diphosphate  (cytosol)
   Genes: BG12575

17. CDPdiacylglycerol serine O phosphatidyltransferase, EC 2.7.8.8
   0.01 CDPdiacylglycerol B subtilis + L Serine => CMP + H + 0.01 phosphatidylserine B subtilis  (cytosol)
   Genes: BG11012

18. phosphatidylserine decarboxylase, EC 4.1.1.65
   0.01 phosphatidylserine B subtilis => CO2 + 0.01 phosphatidylethanolamine B subtilis  (cytosol)
   Genes: BG11013

19. UDP glucosyltransferase monoglucosyl
   0.01 1 2 diacylglycerol + UDPglucose => H + 0.01 monoglucosyl 1 2 diacylglycerol + UDP  (cytosol)
   Genes: BG11611

20. UDP glucosyltransferase triglucosyl
   0.01 1 2 diacylglycerol + 3 UDPglucose => 3 H + 0.01 triglucosyl 1 2 diacylglycerol + 3 UDP  (cytosol)
   Genes: BG11611

21. UDP glucosyltransferase diglucosyl
   0.01 1 2 diacylglycerol + 2 UDPglucose => 0.01 diglucosyl 1 2 diacylglycerol + 2 H + 2 UDP  (cytosol)
   Genes: BG11611

22. Glycerophosphodiester phosphodiesterase Glycerophosphoethanolamine, EC 3.1.4.46
   sn Glycero 3 phosphoethanolamine + H2O => Ethanolamine + sn Glycerol 3 phosphate + H  (cytosol)
   Genes: BG10646

23. Glycerophosphodiester phosphodiesterase Glycerophosphoglycerol, EC 3.1.4.46
   Glycerophosphoglycerol + H2O => Glycerol + sn Glycerol 3 phosphate + H  (cytosol)
   Genes: BG10646

24. 3 hydroxyacyl CoA dehydrogenase, EC 1.1.1.31
   S 3 hydroxyisobutyrate + NAD+ => H + S Methylmalonate semialdehyde + Nicotinamide adenine dinucleotide reduced  (cytosol)
   Genes: BG14024

25. hydroxymethylglutaryl CoA lyase, EC 4.1.3.4
   Hydroxymethylglutaryl CoA => Acetoacetate + Acetyl CoA  (cytosol)
   Genes: BG13458

26. acetyl CoA C acyltransferase 2 Methyl 3 acetoacetyl CoA, EC 2.3.1.16
   2 Methyl 3 acetoacetyl CoA + CoA <=> Acetyl CoA + Propanoyl CoA  (cytosol)
   Genes: BG14023

27. acetyl CoA C acetyltransferase, EC 2.3.1.9
   2 Acetyl CoA <=> Acetoacetyl CoA + CoA  (cytosol)
   Genes: BG11319

28. 3 hydroxyacyl CoA dehydrogenase acetoacetyl CoA, EC 1.1.1.35
   Acetoacetyl CoA + H + Nicotinamide adenine dinucleotide reduced <=> S 3 Hydroxybutyryl CoA + NAD+  (cytosol)
   Genes: BG14024 or BG11320

29. 3 hydroxyacyl CoA dehydratase 3 hydroxybutanoyl CoA, EC 4.2.1.17
   S 3 Hydroxybutyryl CoA <=> trans But 2 enoyl CoA + H2O  (cytosol)
   Genes: BG13457 or BG12331

30. acyl CoA dehydrogenase butanoyl CoA, EC 1.3.99.2
   trans But 2 enoyl CoA + H + Nicotinamide adenine dinucleotide reduced <=> Butanoyl CoA + NAD+  (cytosol)
   Genes: BG14022 or BG11321 or BG11239 or BG13461 or BG12080

31. acetyl CoA C acyltransferase butanoyl CoA, EC 2.3.1.16
   Acetyl CoA + Butanoyl CoA <=> 3 Oxohexanoyl CoA + CoA  (cytosol)
   Genes: BG14023

32. 3 hydroxyacyl CoA dehydrogenase 3 oxohexanoyl CoA, EC 1.1.1.35
   3 Oxohexanoyl CoA + H + Nicotinamide adenine dinucleotide reduced <=> S 3 Hydroxyhexanoyl CoA + NAD+  (cytosol)
   Genes: BG14024

33. 3 hydroxyacyl CoA dehydratase 3 hydroxyhexanoyl CoA, EC 4.2.1.17
   S 3 Hydroxyhexanoyl CoA <=> H2O + trans Hex 2 enoyl CoA  (cytosol)
   Genes: BG12331 or BG13457

34. acyl CoA dehydrogenase hexanoyl CoA, EC 1.3.99.3
   H + trans Hex 2 enoyl CoA + Nicotinamide adenine dinucleotide reduced <=> Hexanoyl CoA + NAD+  (cytosol)
   Genes: BG11239 or BG11321

35. acetyl CoA C acyltransferase hexanoyl CoA, EC 2.3.1.16
   Acetyl CoA + Hexanoyl CoA <=> 3 Oxooctanoyl CoA + CoA  (cytosol)
   Genes: BG14023

36. 3 hydroxyacyl CoA dehydrogenase 3 oxooctanoyl CoA, EC 1.1.1.35
   3 Oxooctanoyl CoA + H + Nicotinamide adenine dinucleotide reduced <=> S 3 Hydroxyoctanoyl CoA + NAD+  (cytosol)
   Genes: BG14024

37. acetyl CoA C acyltransferase octanoyl CoA, EC 2.3.1.16
   Acetyl CoA + Octanoyl CoA <=> 3 Oxodecanoyl CoA + CoA  (cytosol)
   Genes: BG14023

38. 3 hydroxyacyl CoA dehydrogenase 3 oxodecanoyl CoA, EC 1.1.1.35
   3 Oxodecanoyl CoA + H + Nicotinamide adenine dinucleotide reduced <=> S 3 Hydroxydecanoyl CoA + NAD+  (cytosol)
   Genes: BG14024

39. acetyl CoA C acyltransferase decanoyl CoA, EC 2.3.1.16
   Acetyl CoA + Decanoyl CoA <=> 3 Oxododecanoyl CoA + CoA  (cytosol)
   Genes: BG14023

40. 3 hydroxyacyl CoA dehydrogenase 3 oxododecanoyl CoA, EC 1.1.1.35
   3 Oxododecanoyl CoA + H + Nicotinamide adenine dinucleotide reduced <=> S 3 Hydroxydodecanoyl CoA + NAD+  (cytosol)
   Genes: BG14024

41. acetyl CoA C acyltransferase dodecanoyl CoA, EC 2.3.1.16
   Acetyl CoA + Dodecanoyl CoA n C120CoA <=> 3 Oxotetradecanoyl CoA + CoA  (cytosol)
   Genes: BG14023

42. 3 hydroxyacyl CoA dehydrogenase 3 oxotetradecanoyl CoA, EC 1.1.1.35
   3 Oxotetradecanoyl CoA + H + Nicotinamide adenine dinucleotide reduced <=> S 3 Hydroxytetradecanoyl CoA + NAD+  (cytosol)
   Genes: BG14024

43. 3 hydroxyacyl CoA dehydratase 3 hydroxytetradecanoyl CoA, EC 4.2.1.17
   S 3 Hydroxytetradecanoyl CoA <=> H2O + trans Tetradec 2 enoyl CoA  (cytosol)
   Genes: BG13457 or BG12331

44. acyl CoA dehydrogenase tetradecanoyl CoA, EC 1.3.99.3
   NAD+ + Tetradecanoyl CoA n C140CoA <=> H + Nicotinamide adenine dinucleotide reduced + trans Tetradec 2 enoyl CoA  (cytosol)
   Genes: BG11239 or BG11321

45. acetyl CoA C acyltransferase tetradecanoyl CoA, EC 2.3.1.16
   Acetyl CoA + Tetradecanoyl CoA n C140CoA <=> 3 Oxohexadecanoyl CoA + CoA  (cytosol)
   Genes: BG14023

46. 3 hydroxyacyl CoA dehydrogenase 3 oxohexadecanoyl CoA, EC 1.1.1.35
   3 Oxohexadecanoyl CoA + H + Nicotinamide adenine dinucleotide reduced <=> S 3 Hydroxyhexadecanoyl CoA + NAD+  (cytosol)
   Genes: BG14024

47. 3 hydroxyacyl CoA dehydratase 3 hydroxyhexadecanoyl CoA, EC 4.2.1.17
   S 3 Hydroxyhexadecanoyl CoA <=> H2O + trans Hexadec 2 enoyl CoA  (cytosol)
   Genes: BG13457 or BG12331

48. acyl CoA dehydrogenase hexadecanoyl CoA, EC 1.3.99.3
   NAD+ + Palmitoyl CoA n C160CoA <=> H + trans Hexadec 2 enoyl CoA + Nicotinamide adenine dinucleotide reduced  (cytosol)
   Genes: BG11321 or BG11239

49. acetyl CoA carboxylase, EC 6.4.1.2
   Acetyl CoA + ATP + Bicarbonate => ADP + H + Malonyl CoA + Phosphate  (cytosol)
   Genes: (BG12557 and BG13926) and BG11383 and BG11384 and BG11206

50. b ketoacyl synthetase Iso C140, EC 2.3.1.41
   14 H + Isobutyryl CoA + 5 Malonyl CoA + 10 Nicotinamide adenine dinucleotide phosphate reduced => 5 CO2 + 6 CoA + Fatty acid Iso C140 + 4 H2O + 10 NADP+  (cytosol)
   Genes: (BG11836 and BG13128 and BG11535 and BG13127 and BG13152 and BG11225) or (BG11836 and BG13128 and BG11535 and BG13048 and BG12221 and BG12496)

51. fatty acid CoA ligase Iso C140, EC 6.2.1.3
   ATP + CoA + Fatty acid Iso C140 <=> AMP + Iso C140 CoA + Diphosphate  (cytosol)
   Genes: BG13460 or BG13064 or BG11946 or BG13057

52. b ketoacyl synthetase Anteiso C171, EC 2.3.1.41
   2 Methylbutanoyl CoA + 16 H + 6 Malonyl CoA + 11 Nicotinamide adenine dinucleotide phosphate reduced => 6 CO2 + 7 CoA + Fatty acid Anteiso C171 + 5 H2O + 11 NADP+  (cytosol)
   Genes: (BG11836 and BG13128 and BG11535 and BG13127 and BG13152 and BG11225) or (BG11836 and BG13128 and BG11535 and BG13048 and BG12221 and BG12496)

53. fatty acid CoA ligase anteiso C171, EC 6.2.1.3
   ATP + CoA + Fatty acid Anteiso C171 <=> AMP + Anteiso C171 CoA + Diphosphate  (cytosol)
   Genes: BG13057 or BG13064 or BG13460 or BG11946

54. b ketoacyl synthetase Iso C170, EC 2.3.1.41
   17 H + Isovaleryl CoA + 6 Malonyl CoA + 12 Nicotinamide adenine dinucleotide phosphate reduced => 6 CO2 + 7 CoA + Fatty acid Iso C170 + 5 H2O + 12 NADP+  (cytosol)
   Genes: (BG11836 and BG13128 and BG11535 and BG13127 and BG13152 and BG11225) or (BG11836 and BG13128 and BG11535 and BG13048 and BG12221 and BG12496)

55. fatty acid CoA ligase Iso C170, EC 6.2.1.3
   ATP + CoA + Fatty acid Iso C170 <=> AMP + Iso C170 CoA + Diphosphate  (cytosol)
   Genes: BG13064 or BG13460 or BG13057 or BG11946

56. b ketoacyl synthetase Anteiso C170, EC 2.3.1.41
   2 Methylbutanoyl CoA + 17 H + 6 Malonyl CoA + 12 Nicotinamide adenine dinucleotide phosphate reduced => 6 CO2 + 7 CoA + Fatty acid Anteiso C170 + 5 H2O + 12 NADP+  (cytosol)
   Genes: (BG11836 and BG13128 and BG11535 and BG13152 and BG11225) or (BG11836 and BG13128 and BG11535 and BG13048 and BG12221 and BG12496)

57. fatty acid CoA ligase anteiso C170, EC 6.2.1.3
   ATP + CoA + Fatty acid Anteiso C170 <=> AMP + Anteiso C170 CoA + Diphosphate  (cytosol)
   Genes: BG11946 or BG13057 or BG13064 or BG13460

58. b ketoacyl synthetase n C180, EC 2.3.1.41
   Acetyl CoA + 23 H + 8 Malonyl CoA + 16 Nicotinamide adenine dinucleotide phosphate reduced => 8 CO2 + 9 CoA + 7 H2O + 16 NADP+ + octadecanoate n C180  (cytosol)
   Genes: (BG11836 and BG13128 and BG11535 and BG13127 and BG13152 and BG11225) or (BG11836 and BG13128 and BG11535 and BG13048 and BG12221 and BG12496)

59. fatty acid CoA ligase octadecanoate, EC 6.2.1.3
   ATP + CoA + octadecanoate n C180 <=> AMP + Diphosphate + Stearyl CoA n C180CoA  (cytosol)
   Genes: BG13057 or BG13064 or BG13460 or BG11946

60. b ketoacyl synthetase n C181, EC 2.3.1.41
   Acetyl CoA + 22 H + 8 Malonyl CoA + 15 Nicotinamide adenine dinucleotide phosphate reduced => 8 CO2 + 9 CoA + 7 H2O + 15 NADP+ + octadecenoate n C181  (cytosol)
   Genes: (BG11836 and BG13128 and BG11535 and BG13048 and BG12221 and BG12496) or (BG11836 and BG13128 and BG11535 and BG13127 and BG13152 and BG11225)

61. fatty acid CoA ligase octadecenoate, EC 6.2.1.3
   ATP + CoA + octadecenoate n C181 <=> AMP + Octadecenoyl CoA n C181CoA + Diphosphate  (cytosol)
   Genes: BG13460 or BG13057 or BG13064 or BG11946

62. b ketoacyl synthetase n C140, EC 2.3.1.41
   Acetyl CoA + 17 H + 6 Malonyl CoA + 12 Nicotinamide adenine dinucleotide phosphate reduced => 6 CO2 + 7 CoA + 5 H2O + 12 NADP+ + tetradecanoate C140  (cytosol)
   Genes: (BG11836 and BG13128 and BG11535 and BG13127 and BG13152 and BG11225) or (BG11836 and BG13128 and BG11535 and BG13048 and BG12221 and BG12496)

63. fatty acid CoA ligase tetradecanoate, EC 6.2.1.3
   ATP + CoA + tetradecanoate C140 <=> AMP + Diphosphate + Tetradecanoyl CoA n C140CoA  (cytosol)
   Genes: BG13064 or BG13057 or BG13460 or BG11946

64. b ketoacyl synthetase Iso C150, EC 2.3.1.41
   14 H + Isovaleryl CoA + 5 Malonyl CoA + 10 Nicotinamide adenine dinucleotide phosphate reduced => 5 CO2 + 6 CoA + Fatty acid Iso C150 + 4 H2O + 10 NADP+  (cytosol)
   Genes: (BG11836 and BG13128 and BG11535 and BG13048 and BG12221 and BG12496) or (BG11836 and BG13128 and BG11535 and BG13127 and BG13152 and BG11225)

65. fatty acid CoA ligase Iso C150, EC 6.2.1.3
   ATP + CoA + Fatty acid Iso C150 <=> AMP + Iso C150 CoA + Diphosphate  (cytosol)
   Genes: BG13064 or BG13460 or BG11946 or BG13057

66. b ketoacyl synthetase Anteiso C150, EC 2.3.1.41
   2 Methylbutanoyl CoA + 14 H + 5 Malonyl CoA + 10 Nicotinamide adenine dinucleotide phosphate reduced => 5 CO2 + 6 CoA + Fatty acid Anteiso C150 + 4 H2O + 10 NADP+  (cytosol)
   Genes: (BG11836 and BG13128 and BG11535 and BG13127 and BG13152 and BG11225) or (BG11836 and BG13128 and BG11535 and BG13048 and BG12221 and BG12496)

67. fatty acid CoA ligase anteiso C150, EC 6.2.1.3
   ATP + CoA + Fatty acid Anteiso C150 <=> AMP + Anteiso C150 CoA + Diphosphate  (cytosol)
   Genes: BG11946 or BG13460 or BG13064 or BG13057

68. b ketoacyl synthetase Iso C161, EC 2.3.1.41
   16 H + Isobutyryl CoA + 6 Malonyl CoA + 11 Nicotinamide adenine dinucleotide phosphate reduced => 6 CO2 + 7 CoA + Fatty acid Iso C161 + 5 H2O + 11 NADP+  (cytosol)
   Genes: (BG11836 and BG13128 and BG11535 and BG13048 and BG12221 and BG12496) or (BG11836 and BG13128 and BG11535 and BG13127 and BG13152 and BG11225)

69. fatty acid CoA ligase Iso C161, EC 6.2.1.3
   ATP + CoA + Fatty acid Iso C161 <=> AMP + Iso C161 CoA + Diphosphate  (cytosol)
   Genes: BG11946 or BG13460 or BG13057 or BG13064

70. b ketoacyl synthetase Iso C160, EC 2.3.1.41
   17 H + Isobutyryl CoA + 6 Malonyl CoA + 12 Nicotinamide adenine dinucleotide phosphate reduced => 6 CO2 + 7 CoA + Fatty acid iso C160 + 5 H2O + 12 NADP+  (cytosol)
   Genes: (BG11836 and BG13128 and BG11535 and BG13127 and BG13152 and BG11225) or (BG11836 and BG13128 and BG11535 and BG13048 and BG12221 and BG12496)

71. fatty acid CoA ligase Iso C160, EC 6.2.1.3
   ATP + CoA + Fatty acid iso C160 <=> AMP + Iso C160 CoA + Diphosphate  (cytosol)
   Genes: BG13057 or BG13064 or BG13460 or BG11946

72. b ketoacyl synthetase n C161, EC 2.3.1.41
   Acetyl CoA + 19 H + 7 Malonyl CoA + 13 Nicotinamide adenine dinucleotide phosphate reduced => 7 CO2 + 8 CoA + 6 H2O + hexadecenoate n C161 + 13 NADP+  (cytosol)
   Genes: (BG11836 and BG13128 and BG11535 and BG13127 and BG13152 and BG11225) or (BG11836 and BG13128 and BG11535 and BG13048 and BG12221 and BG12496)

73. fatty acid CoA ligase hexadecenoate, EC 6.2.1.3
   ATP + CoA + hexadecenoate n C161 <=> AMP + Hexadecenoyl CoA n C161CoA + Diphosphate  (cytosol)
   Genes: BG11946 or BG13057 or BG13064 or BG13460

74. b ketoacyl synthetase palmitate n C160, EC 2.3.1.41
   Acetyl CoA + 20 H + 7 Malonyl CoA + 14 Nicotinamide adenine dinucleotide phosphate reduced => 7 CO2 + 8 CoA + 6 H2O + hexadecanoate n C160 + 14 NADP+  (cytosol)
   Genes: (BG11836 and BG13128 and BG11535 and BG13152 and BG11225) or (BG11836 and BG13128 and BG11535 and BG13048 and BG12221 and BG12496)

75. fatty acid CoA ligase hexadecanoate, EC 6.2.1.3
   ATP + CoA + hexadecanoate n C160 <=> AMP + Palmitoyl CoA n C160CoA + Diphosphate  (cytosol)
   Genes: BG13057 or BG13064 or BG13460 or BG11946

76. b ketoacyl synthetase Iso C171, EC 2.3.1.41
   16 H + Isovaleryl CoA + 6 Malonyl CoA + 11 Nicotinamide adenine dinucleotide phosphate reduced => 6 CO2 + 7 CoA + Fatty acid Iso C171 + 5 H2O + 11 NADP+  (cytosol)
   Genes: (BG11836 and BG13128 and BG11535 and BG13048 and BG12221 and BG12496) or (BG11836 and BG13128 and BG11535 and BG13127 and BG13152 and BG11225)

77. fatty acid CoA ligase Iso C171, EC 6.2.1.3
   ATP + CoA + Fatty acid Iso C171 <=> AMP + Iso C171 CoA + Diphosphate  (cytosol)
   Genes: BG13057 or BG13064 or BG13460 or BG11946

78. 2 C methyl D erythritol 2 4 cyclodiphosphate synthase, EC 4.6.1.12
   2 phospho 4 cytidine 5 diphospho 2 C methyl D erythritol => 2 C methyl D erythritol 2 4 cyclodiphosphate + CMP  (cytosol)
   Genes: BG10153

79. 2C methyl D erythritol 2 4 cyclodiphosphate dehydratase
   2 C methyl D erythritol 2 4 cyclodiphosphate + Nicotinamide adenine dinucleotide reduced => 1 hydroxy 2 methyl 2 E butenyl 4 diphosphate + H2O + NAD+  (cytosol)
   Genes: BG11671

80. 1 hydroxy 2 methyl 2 E butenyl 4 diphosphate reductase dmpp, EC 1.17.1.2
   H + 1 hydroxy 2 methyl 2 E butenyl 4 diphosphate + Nicotinamide adenine dinucleotide reduced => Dimethylallyl diphosphate + H2O + NAD+  (cytosol)
   Genes: BG11662

81. dimethylallyltranstransferase, EC 2.5.1.1
   Dimethylallyl diphosphate + Isopentenyl diphosphate => Geranyl diphosphate + Diphosphate  (cytosol)
   Genes: BG11714

82. geranyltranstransferase, EC 2.5.1.10
   Geranyl diphosphate + Isopentenyl diphosphate => Farnesyl diphosphate + Diphosphate  (cytosol)
   Genes: BG11714

83. farnesyltranstransferase, EC 2.5.1.29
   Farnesyl diphosphate + Isopentenyl diphosphate => Geranylgeranyl diphosphate + Diphosphate  (cytosol)

84. geranylgeranyltranstransferase, EC 2.5.1.81
   Geranylgeranyl diphosphate + Isopentenyl diphosphate => all trans Pentaprenyl diphosphate + Diphosphate  (cytosol)

85. trans pentaprenyltranstransferase, EC 2.5.1.33
   Isopentenyl diphosphate + all trans Pentaprenyl diphosphate => all trans Hexaprenyl diphosphate + Diphosphate  (cytosol)

86. isopentenyl diphosphate D isomerase, EC 5.3.3.2
   Isopentenyl diphosphate <=> Dimethylallyl diphosphate  (cytosol)
   Genes: BG11440

87. 1 hydroxy 2 methyl 2 E butenyl 4 diphosphate reductase ipdp, EC 1.17.1.2
   H + 1 hydroxy 2 methyl 2 E butenyl 4 diphosphate + Nicotinamide adenine dinucleotide reduced => H2O + Isopentenyl diphosphate + NAD+  (cytosol)
   Genes: BG11662

88. di trans poly cis Decaprenyl diphosphateisopentenyl diphosphate undecaprenylcistransferase, EC 2.5.1.31
   7 Isopentenyl diphosphate + trans trans cis Geranylgeranyl pyrophosphate => di trans poly cis Undecaprenyl diphosphate + 7 Diphosphate  (cytosol)
   Genes: BG13408

89. 2 C methyl D erythritol 4 phosphate cytidylyltransferase, EC 2.7.7.60
   2 C methyl D erythritol 4 phosphate + CTP + H => 4 cytidine 5 diphospho 2 C methyl D erythritol + Diphosphate  (cytosol)
   Genes: BG10152

90. 2 oxoisovalerate dehydrogenase acylating 4 methyl 2 oxopentaoate, EC 1.2.1.25
   4 Methyl 2 oxopentanoate + CoA + NAD+ <=> CO2 + Isovaleryl CoA + Nicotinamide adenine dinucleotide reduced  (cytosol)
   Genes: BG10307 and BG10306 and BG10305 and BG11725

91. 2 oxoisovalerate dehydrogenase acylating 3 methyl 2 oxobutanoate, EC 1.2.1.25
   3 Methyl 2 oxobutanoate + CoA + NAD+ => CO2 + Isobutyryl CoA + Nicotinamide adenine dinucleotide reduced  (cytosol)
   Genes: BG10307 and BG10306 and BG10305 and BG11725

92. acyl CoA dehydrogenase isobutyryl CoA, EC 1.3.99.2
   2 Isobutyryl CoA + O2 => 2 2 Methylprop 2 enoyl CoA + 2 H2O  (cytosol)
   Genes: BG12080 or BG13461 or BG14022

93. enoyl CoA hydratase bacterial, EC 4.2.1.17
   2 Methylprop 2 enoyl CoA + H + H2O <=> S 3 Hydroxyisobutyryl CoA  (cytosol)
   Genes: BG13457 or BG12331

94. 2 oxoisovalerate dehydrogenase acylating 3 methyl 2 oxopentanoate, EC 1.2.1.25
   S 3 Methyl 2 oxopentanoate + CoA + NAD+ => 2 Methylbutanoyl CoA + CO2 + Nicotinamide adenine dinucleotide reduced  (cytosol)
   Genes: BG10307 and BG10306 and BG10305 and BG11725

95. acyl CoA dehydrogenase 2 methylbutnoyl CoA, EC 1.3.99.2
   2 2 Methylbutanoyl CoA + O2 => 2 trans 2 Methylbut 2 enoyl CoA + 2 H2O  (cytosol)
   Genes: BG13461 or BG14022 or BG12080

96. 2 Methylprop 2 enoyl CoA 2 Methylbut 2 enoyl CoA, EC 4.2.1.17
   trans 2 Methylbut 2 enoyl CoA + H2O <=> S 3 Hydroxy 2 methylbutyryl CoA  (cytosol)
   Genes: BG13457 or BG12331

97. 3 hydroxyacyl CoA dehydrogenase 2 Methylacetoacetyl CoA, EC 1.1.1.35
   S 3 Hydroxy 2 methylbutyryl CoA + NAD+ <=> 2 Methyl 3 acetoacetyl CoA + H + Nicotinamide adenine dinucleotide reduced  (cytosol)
   Genes: BG14024

98. acyl carrier protein synthase, EC 2.7.8.7
   apoprotein acyl carrier protein RHO + CoA => acyl carrier protein + H + Adenosine 3 5 bisphosphate  (cytosol)
   Genes: BG12089

99. acyl carrier protein phosphodiesterase, EC 3.1.4.14
   acyl carrier protein + H2O => apoprotein acyl carrier protein RHO + H + Pantetheine 4 phosphate  (cytosol)
   Genes: BG13523

Genes: BG14023, BG11319, BG12557, BG13926, BG11383, BG11384, BG11206, BG14022, BG11321, BG11239, BG13461, BG12080, BG12089, BG13523, BG13021, BG11373, BG11012, BG11310, BG11305, BG12483, BG11040, BG11714, BG11662, BG13457, BG12331, BG13064, BG13057, BG13460, BG11946, BG10646, BG14024, BG11320, BG13458, BG11440, BG13408, BG11836, BG13128, BG11535, BG13127, BG13152, BG11225, BG13048, BG12221, BG12496, BG12900, BG11671, BG10153, BG10152, BG10307, BG10306, BG10305, BG11725, BG12575, BG11013, BG11611